A KEGG organism pathway
Organism: Rhizobium sp. S41 (Prokaryotes > Bacteria > Alphaproteobacteria > Rhizobium) (part 1 of 3)
Genes are placed on KEGG's reference pathway by orthology. The organism may not use every step.

Reaction sequence 1
Step 1: Pyruvate <=> (S)-2-Acetolactate. (S)-2-Acetolactate + CO2 <=> 2 Pyruvate (R00226, EC 2.2.1.6). Catalysed by acetolactate synthase I/II/III large subunit: BA939_04700, BA939_05100; acetolactate synthase I/III small subunit: BA939_04695.
Step 2: (S)-2-Acetolactate <=> 3-Hydroxy-3-methyl-2-oxobutanoic acid (R05071, EC 1.1.1.86). Catalysed by ketol-acid reductoisomerase: BA939_04620.
Step 3: 3-Hydroxy-3-methyl-2-oxobutanoic acid <=> (R)-2,3-Dihydroxy-3-methylbutanoate. (R)-2,3-Dihydroxy-3-methylbutanoate + NADP+ <=> 3-Hydroxy-3-methyl-2-oxobutanoic acid + NADPH + H+ (R04440, EC 1.1.1.86). Catalysed by ketol-acid reductoisomerase: BA939_04620.
Alternative to steps 2-3: (S)-2-Acetolactate => (R)-2,3-Dihydroxy-3-methylbutanoate. (R)-2,3-Dihydroxy-3-methylbutanoate + NADP+ <=> (S)-2-Acetolactate + NADPH + H+ (R04439, EC 1.1.1.86). Catalysed by ketol-acid reductoisomerase: BA939_04620.
Step 4: (R)-2,3-Dihydroxy-3-methylbutanoate <=> 3-Methyl-2-oxobutanoic acid. (R)-2,3-Dihydroxy-3-methylbutanoate <=> 3-Methyl-2-oxobutanoic acid + H2O (R04441, EC 4.2.1.9). Catalysed by dihydroxy-acid dehydratase: BA939_04210.
Step 5: 3-Methyl-2-oxobutanoic acid <=> L-Valine. L-Valine + 2-Oxoglutarate <=> 3-Methyl-2-oxobutanoic acid + L-Glutamate (R01214, EC 2.6.1.42). Catalysed by branched-chain amino acid aminotransferase: BA939_13565.
Step 6: New starting compound: 2-Oxobutanoate <=> (S)-2-Aceto-2-hydroxybutanoate. Pyruvate + 2-Oxobutanoate <=> (S)-2-Aceto-2-hydroxybutanoate + CO2 (R08648, EC 2.2.1.6). Catalysed by acetolactate synthase I/II/III large subunit: BA939_04700, BA939_05100; acetolactate synthase I/III small subunit: BA939_04695.
Step 7: (S)-2-Aceto-2-hydroxybutanoate <=> (R)-3-Hydroxy-3-methyl-2-oxopentanoate (R05069, EC 1.1.1.86). Catalysed by ketol-acid reductoisomerase: BA939_04620.
Step 8: (R)-3-Hydroxy-3-methyl-2-oxopentanoate <=> (R)-2,3-Dihydroxy-3-methylpentanoate. (R)-2,3-Dihydroxy-3-methylpentanoate + NADP+ <=> (R)-3-Hydroxy-3-methyl-2-oxopentanoate + NADPH + H+ (R05068, EC 1.1.1.86). Catalysed by ketol-acid reductoisomerase: BA939_04620.
Step 9: (R)-2,3-Dihydroxy-3-methylpentanoate <=> (S)-3-Methyl-2-oxopentanoic acid. (R)-2,3-Dihydroxy-3-methylpentanoate <=> (S)-3-Methyl-2-oxopentanoic acid + H2O (R05070, EC 4.2.1.9). Catalysed by dihydroxy-acid dehydratase: BA939_04210.
Step 10: (S)-3-Methyl-2-oxopentanoic acid <=> L-Isoleucine. L-Isoleucine + 2-Oxoglutarate <=> (S)-3-Methyl-2-oxopentanoic acid + L-Glutamate (R02199, EC 2.6.1.42). Catalysed by branched-chain amino acid aminotransferase: BA939_13565.

Reaction sequence 2
Step 1: 5-Phospho-alpha-D-ribose 1-diphosphate <=> 1-(5-Phospho-D-ribosyl)-ATP. 1-(5-Phospho-D-ribosyl)-ATP + Diphosphate <=> ATP + 5-Phospho-alpha-D-ribose 1-diphosphate (R01071, EC 2.4.2.17). Catalysed by ATP phosphoribosyltransferase: hisG (BA939_12340); ATP phosphoribosyltransferase regulatory subunit: hisZ (BA939_12335).
Step 2: 1-(5-Phospho-D-ribosyl)-ATP <=> Phosphoribosyl-AMP. 1-(5-Phospho-D-ribosyl)-ATP + H2O <=> Phosphoribosyl-AMP + Diphosphate (R04035, EC 3.6.1.31). Catalysed by phosphoribosyl-ATP pyrophosphohydrolase: BA939_08935.
Step 3: Phosphoribosyl-AMP <=> 5-(5-Phospho-D-ribosylaminoformimino)-1-(5-phosphoribosyl)-imidazole-4-carboxamide. Phosphoribosyl-AMP + H2O <=> 5-(5-Phospho-D-ribosylaminoformimino)-1-(5-phosphoribosyl)-imidazole-4-carboxamide (R04037, EC 3.5.4.19). Catalysed by phosphoribosyl-AMP cyclohydrolase: BA939_03435.
Step 4: 5-(5-Phospho-D-ribosylaminoformimino)-1-(5-phosphoribosyl)-imidazole-4-carboxamide <=> N-(5'-Phospho-D-1'-ribulosylformimino)-5-amino-1-(5''-phospho-D-ribosyl)-4-imidazolecarboxamide (R04640, EC 5.3.1.16). Catalysed by phosphoribosylformimino-5-aminoimidazole carboxamide ribotide isomerase: BA939_08945.
Step 5: N-(5'-Phospho-D-1'-ribulosylformimino)-5-amino-1-(5''-phospho-D-ribosyl)-4-imidazolecarboxamide <=> D-erythro-1-(Imidazol-4-yl)glycerol 3-phosphate. N-(5'-Phospho-D-1'-ribulosylformimino)-5-amino-1-(5''-phospho-D-ribosyl)-4-imidazolecarboxamide + L-Glutamine <=> D-erythro-1-(Imidazol-4-yl)glycerol 3-phosphate + 1-(5'-Phosphoribosyl)-5-amino-4-imidazolecarboxamide + L-Glutamate (R04558, EC 4.3.2.10). Catalysed by imidazole glycerol-phosphate synthase subunit HisF: BA939_08940; imidazole glycerol-phosphate synthase subunit HisH: BA939_08950.
Step 6: D-erythro-1-(Imidazol-4-yl)glycerol 3-phosphate <=> 3-(Imidazol-4-yl)-2-oxopropyl phosphate. D-erythro-1-(Imidazol-4-yl)glycerol 3-phosphate <=> 3-(Imidazol-4-yl)-2-oxopropyl phosphate + H2O (R03457, EC 4.2.1.19). Catalysed by imidazoleglycerol-phosphate dehydratase: BA939_08960.
Step 7: 3-(Imidazol-4-yl)-2-oxopropyl phosphate <=> L-Histidinol phosphate. L-Histidinol phosphate + 2-Oxoglutarate <=> 3-(Imidazol-4-yl)-2-oxopropyl phosphate + L-Glutamate (R03243, EC 2.6.1.9). Catalysed by histidinol-phosphate aminotransferase: BA939_14265, BA939_24025.
Step 8: L-Histidinol phosphate <=> L-Histidinol. L-Histidinol phosphate + H2O <=> L-Histidinol + Orthophosphate (R03013, EC 3.1.3.15). Catalysed by histidinol-phosphatase: BA939_21595.
Step 9: L-Histidinol <=> L-Histidinal. L-Histidinol + NAD+ <=> L-Histidinal + NADH + H+ (R03012, EC 1.1.1.23). Catalysed by histidinol dehydrogenase: BA939_11260.
Step 10: L-Histidinal <=> L-Histidine. L-Histidinal + H2O + NAD+ <=> L-Histidine + NADH + H+ (R01163, EC 1.1.1.23). Catalysed by histidinol dehydrogenase: BA939_11260.

Reaction sequence 3
Step 1: Phosphoenolpyruvate + D-Erythrose 4-phosphate <=> 2-Dehydro-3-deoxy-D-arabino-heptonate 7-phosphate. Phosphoenolpyruvate + D-Erythrose 4-phosphate + H2O <=> 2-Dehydro-3-deoxy-D-arabino-heptonate 7-phosphate + Orthophosphate (R01826, EC 2.5.1.54). Catalysed by 3-deoxy-7-phosphoheptulonate synthase: BA939_02705.
Step 2: 2-Dehydro-3-deoxy-D-arabino-heptonate 7-phosphate <=> 3-Dehydroquinate. 2-Dehydro-3-deoxy-D-arabino-heptonate 7-phosphate <=> 3-Dehydroquinate + Orthophosphate (R03083, EC 4.2.3.4). Catalysed by 3-dehydroquinate synthase: BA939_23960.
Step 3: 3-Dehydroquinate <=> 3-Dehydroshikimate. 3-Dehydroquinate <=> 3-Dehydroshikimate + H2O (R03084, EC 4.2.1.10). Catalysed by 3-dehydroquinate dehydratase II: BA939_01440, BA939_25905.
Step 4: 3-Dehydroshikimate <=> Shikimate. Shikimate + NADP+ <=> 3-Dehydroshikimate + NADPH + H+ (R02413, EC 1.1.1.25). Catalysed by shikimate dehydrogenase: BA939_08760.
Step 5: Shikimate <=> Shikimate 3-phosphate. ATP + Shikimate <=> ADP + Shikimate 3-phosphate (R02412, EC 2.7.1.71). Catalysed by shikimate kinase: BA939_23955.
Step 6: Shikimate 3-phosphate <=> 5-O-(1-Carboxyvinyl)-3-phosphoshikimate. Phosphoenolpyruvate + Shikimate 3-phosphate <=> Orthophosphate + 5-O-(1-Carboxyvinyl)-3-phosphoshikimate (R03460, EC 2.5.1.19). Catalysed by 3-phosphoshikimate 1-carboxyvinyltransferase: BA939_12135.
Step 7: 5-O-(1-Carboxyvinyl)-3-phosphoshikimate <=> Chorismate. 5-O-(1-Carboxyvinyl)-3-phosphoshikimate <=> Chorismate + Orthophosphate (R01714, EC 4.2.3.5). Catalysed by chorismate synthase: BA939_12705.

Reaction sequence 4
Step 1: Chorismate <=> Anthranilate. Chorismate + Ammonia <=> Anthranilate + Pyruvate + H2O (R00985, EC 4.1.3.27). Catalysed by anthranilate synthase: BA939_05870. Alternatively: Chorismate + L-Glutamine <=> Anthranilate + Pyruvate + L-Glutamate (R00986, EC 4.1.3.27). Catalysed by anthranilate synthase: BA939_05870.
Step 2: Anthranilate <=> N-(5-Phospho-D-ribosyl)anthranilate. N-(5-Phospho-D-ribosyl)anthranilate + Diphosphate <=> Anthranilate + 5-Phospho-alpha-D-ribose 1-diphosphate (R01073, EC 2.4.2.18). Catalysed by anthranilate phosphoribosyltransferase: BA939_03045.
Step 3: N-(5-Phospho-D-ribosyl)anthranilate <=> 1-(2-Carboxyphenylamino)-1-deoxy-D-ribulose 5-phosphate (R03509, EC 5.3.1.24). Catalysed by phosphoribosylanthranilate isomerase: BA939_08830.
Step 4: 1-(2-Carboxyphenylamino)-1-deoxy-D-ribulose 5-phosphate <=> Indoleglycerol phosphate. 1-(2-Carboxyphenylamino)-1-deoxy-D-ribulose 5-phosphate <=> Indoleglycerol phosphate + CO2 + H2O (R03508, EC 4.1.1.48). Catalysed by indole-3-glycerol phosphate synthase: BA939_03050.
Step 5: Indoleglycerol phosphate <=> L-Tryptophan. L-Serine + Indoleglycerol phosphate <=> L-Tryptophan + D-Glyceraldehyde 3-phosphate + H2O (R02722, EC 4.2.1.20). Catalysed by tryptophan synthase alpha chain: BA939_08840; tryptophan synthase beta chain: BA939_08835.

Reaction sequence 5
Step 1: Acetyl-CoA + Oxaloacetate <=> Citrate. Citrate + CoA <=> Acetyl-CoA + H2O + Oxaloacetate (R00351, EC 2.3.3.1). Catalysed by citrate synthase: BA939_01715.
Step 2: Citrate <=> cis-Aconitate. Citrate <=> cis-Aconitate + H2O (R01325, EC 4.2.1.3). Catalysed by aconitate hydratase 2 / 2-methylisocitrate dehydratase: BA939_26665; aconitate hydratase A / 2-methylisocitrate dehydratase: BA939_08020.
Step 3: cis-Aconitate <=> Isocitrate. Isocitrate <=> cis-Aconitate + H2O (R01900, EC 4.2.1.3). Catalysed by aconitate hydratase 2 / 2-methylisocitrate dehydratase: BA939_26665; aconitate hydratase A / 2-methylisocitrate dehydratase: BA939_08020.
Step 4: Isocitrate <=> Glyoxylate. Isocitrate <=> Succinate + Glyoxylate (R00479, EC 4.1.3.1). Catalysed by isocitrate/methylisocitrate lyase: BA939_11905.
Step 5: Acetyl-CoA + Glyoxylate <=> (S)-Malate. (S)-Malate + CoA <=> Acetyl-CoA + H2O + Glyoxylate (R00472, EC 2.3.3.9). Catalysed by malate synthase: BA939_08980.
Step 6: (S)-Malate <=> Oxaloacetate. (S)-Malate + NAD+ <=> Oxaloacetate + NADH + H+ (R00342, EC 1.1.1.37). Catalysed by malate dehydrogenase: BA939_07790.

Reaction sequence 6
Step 1: L-Aspartate <=> 4-Phospho-L-aspartate. ATP + L-Aspartate <=> ADP + 4-Phospho-L-aspartate (R00480, EC 2.7.2.4). Catalysed by aspartate kinase: BA939_20260.
Step 2: 4-Phospho-L-aspartate <=> L-Aspartate 4-semialdehyde. L-Aspartate 4-semialdehyde + Orthophosphate + NADP+ <=> 4-Phospho-L-aspartate + NADPH + H+ (R02291, EC 1.2.1.11). Catalysed by aspartate-semialdehyde dehydrogenase: BA939_06890.
Step 3: L-Aspartate 4-semialdehyde <=> L-Homoserine. L-Homoserine + NAD+ <=> L-Aspartate 4-semialdehyde + NADH + H+ (R01773, EC 1.1.1.3). Catalysed by homoserine dehydrogenase: BA939_02605. Alternatively: L-Homoserine + NADP+ <=> L-Aspartate 4-semialdehyde + NADPH + H+ (R01775, EC 1.1.1.3). Catalysed by homoserine dehydrogenase: BA939_02605.
Step 4: L-Homoserine <=> O-Phospho-L-homoserine. ATP + L-Homoserine <=> ADP + O-Phospho-L-homoserine (R01771, EC 2.7.1.39). Catalysed by homoserine kinase type II: BA939_12810.
Step 5: O-Phospho-L-homoserine <=> L-Threonine. O-Phospho-L-homoserine + H2O <=> L-Threonine + Orthophosphate (R01466, EC 4.2.3.1). Catalysed by threonine synthase: BA939_12865.

Reaction sequence 7
Step 1: 3-Methyl-2-oxobutanoic acid + Acetyl-CoA <=> alpha-Isopropylmalate. alpha-Isopropylmalate + CoA <=> Acetyl-CoA + 3-Methyl-2-oxobutanoic acid + H2O (R01213, EC 2.3.3.13). Catalysed by 2-isopropylmalate synthase: BA939_05740.
Step 2: alpha-Isopropylmalate <=> (2R,3S)-3-Isopropylmalate. alpha-Isopropylmalate <=> 2-Isopropylmaleate + H2O (R03968, EC 4.2.1.33). Catalysed by 3-isopropylmalate/(R)-2-methylmalate dehydratase large subunit: BA939_08135; 3-isopropylmalate/(R)-2-methylmalate dehydratase small subunit: BA939_08525. Then: (2R,3S)-3-Isopropylmalate <=> 2-Isopropylmaleate + H2O (R04001, EC 4.2.1.33). Catalysed by 3-isopropylmalate/(R)-2-methylmalate dehydratase large subunit: BA939_08135; 3-isopropylmalate/(R)-2-methylmalate dehydratase small subunit: BA939_08525.
Step 3: (2R,3S)-3-Isopropylmalate => 4-Methyl-2-oxopentanoate. (2R,3S)-3-Isopropylmalate + NAD+ <=> (2S)-2-Isopropyl-3-oxosuccinate + NADH + H+ (R04426, EC 1.1.1.85). Catalysed by 3-isopropylmalate dehydrogenase: BA939_08530. Then: 4-Methyl-2-oxopentanoate + CO2 <=> (2S)-2-Isopropyl-3-oxosuccinate (R01652). Non-enzymatic.

Reaction sequence 8
Step 1: D-Glucose 1-phosphate <=> dTDP-glucose. dTTP + D-Glucose 1-phosphate <=> Diphosphate + dTDP-glucose (R02328, EC 2.7.7.24). Catalysed by glucose-1-phosphate thymidylyltransferase: BA939_17845.
Step 2: dTDP-glucose <=> dTDP-4-oxo-6-deoxy-D-glucose. dTDP-glucose <=> dTDP-4-oxo-6-deoxy-D-glucose + H2O (R06513, EC 4.2.1.46). Catalysed by dTDP-glucose 4,6-dehydratase: BA939_17835.
Step 3: dTDP-4-oxo-6-deoxy-D-glucose <=> dTDP-4-dehydro-beta-L-rhamnose (R06514, EC 5.1.3.13). Catalysed by dTDP-4-dehydrorhamnose 3,5-epimerase: BA939_17830.
Step 4: dTDP-4-dehydro-beta-L-rhamnose <=> dTDP-L-rhamnose. dTDP-L-rhamnose + NADP+ <=> dTDP-4-dehydro-beta-L-rhamnose + NADPH + H+ (R02777, EC 1.1.1.133). Catalysed by dTDP-4-dehydrorhamnose reductase: BA939_17840.

Reaction sequence 9
Step 1: L-Serine <=> O-Acetyl-L-serine. L-Serine + Acetyl-CoA <=> O-Acetyl-L-serine + CoA (R00586, EC 2.3.1.30). Catalysed by serine O-acetyltransferase: BA939_02540.
Step 2: O-Acetyl-L-serine + Hydrogen sulfide <=> L-Cysteine. O-Acetyl-L-serine + Hydrogen sulfide <=> L-Cysteine + Acetate (R00897, EC 2.5.1.47). Catalysed by cysteine synthase: BA939_00910, BA939_10240, BA939_25240.

Reaction sequence 10 (genes listed for only part of it)
Step 1: GTP <=> 2,5-Diamino-6-(5-phospho-D-ribosylamino)pyrimidin-4(3H)-one. GTP + 4 H2O <=> Formate + 2,5-Diamino-6-(5-phospho-D-ribosylamino)pyrimidin-4(3H)-one + 2 Orthophosphate (R00425, EC 3.5.4.25). Catalysed by 3,4-dihydroxy 2-butanone 4-phosphate synthase / GTP cyclohydrolase II: BA939_12700.
Step 2: 2,5-Diamino-6-(5-phospho-D-ribosylamino)pyrimidin-4(3H)-one <=> 5-Amino-6-(5'-phosphoribosylamino)uracil. 2,5-Diamino-6-(5-phospho-D-ribosylamino)pyrimidin-4(3H)-one + H2O <=> 5-Amino-6-(5'-phosphoribosylamino)uracil + Ammonia (R03459, EC 3.5.4.26). Catalysed by diaminohydroxyphosphoribosylaminopyrimidine deaminase / 5-amino-6-(5-phosphoribosylamino)uracil reductase: BA939_00715.
Step 3: 5-Amino-6-(5'-phosphoribosylamino)uracil <=> 5-Amino-6-(5'-phospho-D-ribitylamino)uracil. 5-Amino-6-(5'-phospho-D-ribitylamino)uracil + NADP+ <=> 5-Amino-6-(5'-phosphoribosylamino)uracil + NADPH + H+ (R03458, EC 1.1.1.193). Catalysed by diaminohydroxyphosphoribosylaminopyrimidine deaminase / 5-amino-6-(5-phosphoribosylamino)uracil reductase: BA939_00715.
Step 4: 5-Amino-6-(5'-phospho-D-ribitylamino)uracil <=> 5-Amino-6-(1-D-ribitylamino)uracil. Reaction R07280. No gene is listed for this step.
Step 5: New starting compound: D-Ribulose 5-phosphate <=> L-3,4-Dihydroxybutan-2-one 4-phosphate. D-Ribulose 5-phosphate <=> L-3,4-Dihydroxybutan-2-one 4-phosphate + Formate (R07281, EC 4.1.99.12). Catalysed by 3,4-dihydroxy 2-butanone 4-phosphate synthase: BA939_04155; 3,4-dihydroxy 2-butanone 4-phosphate synthase / GTP cyclohydrolase II: BA939_12700.
Step 6: 5-Amino-6-(1-D-ribitylamino)uracil + L-3,4-Dihydroxybutan-2-one 4-phosphate <=> 6,7-Dimethyl-8-(D-ribityl)lumazine. 5-Amino-6-(1-D-ribitylamino)uracil + L-3,4-Dihydroxybutan-2-one 4-phosphate <=> 6,7-Dimethyl-8-(D-ribityl)lumazine + 2 H2O + Orthophosphate (R04457, EC 2.5.1.78). Catalysed by 6,7-dimethyl-8-ribityllumazine synthase: BA939_00730.
Step 7: 6,7-Dimethyl-8-(D-ribityl)lumazine <=> Riboflavin. 2 6,7-Dimethyl-8-(D-ribityl)lumazine <=> Riboflavin + 5-Amino-6-(1-D-ribitylamino)uracil (R00066, EC 2.5.1.9). Catalysed by riboflavin synthase: BA939_00720.
Step 8: Riboflavin <=> FMN. ATP + Riboflavin <=> ADP + FMN (R00549, EC 2.7.1.26). Catalysed by riboflavin kinase / FMN adenylyltransferase: BA939_12370.
Step 9: FMN <=> FAD. ATP + FMN <=> Diphosphate + FAD (R00161, EC 2.7.7.2). Catalysed by riboflavin kinase / FMN adenylyltransferase: BA939_12370.

Reaction sequence 11 (genes listed for only part of it)
Step 1: L-Glutamate <=> L-Glutamyl-tRNA(Glu). tRNA(Glu) + L-Glutamate + ATP <=> L-Glutamyl-tRNA(Glu) + Diphosphate + AMP (R05578, EC 6.1.1.17). Catalysed by glutamyl-tRNA synthetase: BA939_25620.
Step 2: L-Glutamyl-tRNA(Glu) <=> (S)-4-Amino-5-oxopentanoate. Reaction R04109. No gene is listed for this step.
Step 3: (S)-4-Amino-5-oxopentanoate <=> 5-Aminolevulinate. Reaction R02272. No gene is listed for this step.
Step 4: 5-Aminolevulinate <=> Porphobilinogen. 2 5-Aminolevulinate <=> Porphobilinogen + 2 H2O (R00036, EC 4.2.1.24). Catalysed by porphobilinogen synthase: BA939_00680.
Step 5: Porphobilinogen <=> Hydroxymethylbilane. 4 Porphobilinogen + H2O <=> Hydroxymethylbilane + 4 Ammonia (R00084, EC 2.5.1.61). Catalysed by hydroxymethylbilane synthase: BA939_07850.
Step 6: Hydroxymethylbilane <=> Uroporphyrinogen III. Hydroxymethylbilane <=> Uroporphyrinogen III + H2O (R03165, EC 4.2.1.75). Catalysed by uroporphyrinogen-III synthase: BA939_07855.
Step 7: Uroporphyrinogen III <=> Coproporphyrinogen III. Uroporphyrinogen III <=> Coproporphyrinogen III + 4 CO2 (R03197, EC 4.1.1.37). Catalysed by uroporphyrinogen decarboxylase: BA939_08745.
Step 8: Coproporphyrinogen III <=> Protoporphyrinogen IX. Coproporphyrinogen III + Oxygen <=> Protoporphyrinogen IX + 2 CO2 + 2 H2O (R03220, EC 1.3.3.3). Catalysed by coproporphyrinogen III oxidase: BA939_05650. Alternatively: Coproporphyrinogen III + 2 S-Adenosyl-L-methionine <=> Protoporphyrinogen IX + 2 CO2 + 2 L-Methionine + 2 5'-Deoxyadenosine (R06895, EC 1.3.98.3). Catalysed by oxygen-independent coproporphyrinogen III oxidase: BA939_02660.
Step 9: Protoporphyrinogen IX => Protoporphyrin. Protoporphyrinogen IX + 3 Acceptor <=> Protoporphyrin + 3 Reduced acceptor (R12605, EC 1.3.99.-). Catalysed by protoporphyrinogen IX oxidase: BA939_08740, BA939_22655.
Step 10: Protoporphyrin <=> Heme. Protoporphyrin + Fe2+ <=> Heme + 2 H+ (R00310, EC 4.98.1.1). Catalysed by protoporphyrin/coproporphyrin ferrochelatase: BA939_23160.

Reaction sequence 12 (genes listed for only part of it)
Step 1: D-Glyceraldehyde 3-phosphate + Pyruvate <=> 1-Deoxy-D-xylulose 5-phosphate. Pyruvate + D-Glyceraldehyde 3-phosphate <=> 1-Deoxy-D-xylulose 5-phosphate + CO2 (R05636, EC 2.2.1.7). Catalysed by 1-deoxy-D-xylulose-5-phosphate synthase: BA939_12660.
Step 2: 1-Deoxy-D-xylulose 5-phosphate <=> 2-C-Methyl-D-erythritol 4-phosphate. 2-C-Methyl-D-erythritol 4-phosphate + NADP+ <=> 1-Deoxy-D-xylulose 5-phosphate + NADPH + H+ (R05688, EC 1.1.1.267). Catalysed by 1-deoxy-D-xylulose-5-phosphate reductoisomerase: BA939_07660.
Step 3: 2-C-Methyl-D-erythritol 4-phosphate <=> 4-(Cytidine 5'-diphospho)-2-C-methyl-D-erythritol. 2-C-Methyl-D-erythritol 4-phosphate + CTP <=> 4-(Cytidine 5'-diphospho)-2-C-methyl-D-erythritol + Diphosphate (R05633, EC 2.7.7.60). Catalysed by 2-C-methyl-D-erythritol 4-phosphate cytidylyltransferase / 2-C-methyl-D-erythritol 2,4-cyclodiphosphate synthase: ispDF (BA939_01815).
Step 4: 4-(Cytidine 5'-diphospho)-2-C-methyl-D-erythritol <=> 2-Phospho-4-(cytidine 5'-diphospho)-2-C-methyl-D-erythritol. 4-(Cytidine 5'-diphospho)-2-C-methyl-D-erythritol + ATP <=> 2-Phospho-4-(cytidine 5'-diphospho)-2-C-methyl-D-erythritol + ADP (R05634, EC 2.7.1.148). Catalysed by 4-diphosphocytidyl-2-C-methyl-D-erythritol kinase: BA939_12080.
Step 5: 2-Phospho-4-(cytidine 5'-diphospho)-2-C-methyl-D-erythritol <=> 2-C-Methyl-D-erythritol 2,4-cyclodiphosphate. 2-Phospho-4-(cytidine 5'-diphospho)-2-C-methyl-D-erythritol <=> 2-C-Methyl-D-erythritol 2,4-cyclodiphosphate + CMP (R05637, EC 4.6.1.12). Catalysed by 2-C-methyl-D-erythritol 4-phosphate cytidylyltransferase / 2-C-methyl-D-erythritol 2,4-cyclodiphosphate synthase: ispDF.
Step 6: 2-C-Methyl-D-erythritol 2,4-cyclodiphosphate <=> 1-Hydroxy-2-methyl-2-butenyl 4-diphosphate. 2-C-Methyl-D-erythritol 2,4-cyclodiphosphate + 2 Reduced ferredoxin <=> 1-Hydroxy-2-methyl-2-butenyl 4-diphosphate + H2O + 2 Oxidized ferredoxin (R08689, EC 1.17.7.1). Catalysed by (E)-4-hydroxy-3-methylbut-2-enyl-diphosphate synthase: BA939_08200. Alternatively: 1-Hydroxy-2-methyl-2-butenyl 4-diphosphate + H2O + Oxidized flavodoxin <=> 2-C-Methyl-D-erythritol 2,4-cyclodiphosphate + Reduced flavodoxin (R10859, EC 1.17.7.3). Catalysed by (E)-4-hydroxy-3-methylbut-2-enyl-diphosphate synthase: BA939_08200.
Step 7: 1-Hydroxy-2-methyl-2-butenyl 4-diphosphate <=> Isopentenyl diphosphate. 1-Hydroxy-2-methyl-2-butenyl 4-diphosphate + 2 Reduced ferredoxin + 2 H+ <=> Isopentenyl diphosphate + 2 Oxidized ferredoxin + H2O (R05884, EC 1.17.7.4). Catalysed by 4-hydroxy-3-methylbut-2-en-1-yl diphosphate reductase: BA939_12805.
Step 8: Isopentenyl diphosphate <=> Dimethylallyl diphosphate. Reaction R01123. No gene is listed for this step.

Reaction sequence 13 (genes listed for only part of it)
Step 1: L-Aspartate <=> 4-Phospho-L-aspartate. Reaction R00480 (BA939_20260), as in step 1 of reaction sequence 6.
Step 2: 4-Phospho-L-aspartate <=> L-Aspartate 4-semialdehyde. Reaction R02291 (BA939_06890), as in step 2 of reaction sequence 6.
Step 3: L-Aspartate 4-semialdehyde <=> (2S,4S)-4-Hydroxy-2,3,4,5-tetrahydrodipicolinate. L-Aspartate 4-semialdehyde + Pyruvate <=> (2S,4S)-4-Hydroxy-2,3,4,5-tetrahydrodipicolinate + H2O (R10147, EC 4.3.3.7). Catalysed by 4-hydroxy-tetrahydrodipicolinate synthase: BA939_00010, BA939_06945, BA939_13700, BA939_17290, BA939_19265, BA939_21420.
Step 4: (2S,4S)-4-Hydroxy-2,3,4,5-tetrahydrodipicolinate <=> 2,3,4,5-Tetrahydrodipicolinate. 2,3,4,5-Tetrahydrodipicolinate + NAD+ + H2O <=> (2S,4S)-4-Hydroxy-2,3,4,5-tetrahydrodipicolinate + NADH + H+ (R04198, EC 1.17.1.8). Catalysed by 4-hydroxy-tetrahydrodipicolinate reductase: BA939_09640. Alternatively: 2,3,4,5-Tetrahydrodipicolinate + NADP+ + H2O <=> (2S,4S)-4-Hydroxy-2,3,4,5-tetrahydrodipicolinate + NADPH + H+ (R04199, EC 1.17.1.8). Catalysed by 4-hydroxy-tetrahydrodipicolinate reductase: BA939_09640.
Step 5: 2,3,4,5-Tetrahydrodipicolinate <=> LL-2,6-Diaminoheptanedioate. Reaction R07613. No gene is listed for this step.
Step 6: LL-2,6-Diaminoheptanedioate <=> meso-2,6-Diaminoheptanedioate (R02735, EC 5.1.1.7). Catalysed by diaminopimelate epimerase: BA939_08075.
Step 7: meso-2,6-Diaminoheptanedioate <=> L-Lysine. meso-2,6-Diaminoheptanedioate <=> L-Lysine + CO2 (R00451, EC 4.1.1.20). Catalysed by diaminopimelate decarboxylase: BA939_02995, BA939_24085.

Reaction sequence 14 (genes listed for only part of it)
Step 1: Chorismate <=> 4-Hydroxybenzoate. Reaction R01302. No gene is listed for this step.
Step 2: 4-Hydroxybenzoate + all-trans-Polyprenyl diphosphate <=> 4-Hydroxy-3-polyprenylbenzoate. all-trans-Polyprenyl diphosphate + 4-Hydroxybenzoate <=> 4-Hydroxy-3-polyprenylbenzoate + Diphosphate (R05000, EC 2.5.1.39). Catalysed by 4-hydroxybenzoate polyprenyltransferase: BA939_12185.
Step 3: 4-Hydroxy-3-polyprenylbenzoate <=> 2-Polyprenylphenol. 2-Polyprenylphenol + CO2 <=> 4-Hydroxy-3-polyprenylbenzoate (R04985, EC 4.1.1.98). Catalysed by 4-hydroxy-3-polyprenylbenzoate decarboxylase: BA939_19705; flavin prenyltransferase: BA939_19710.
Step 4: 2-Polyprenylphenol <=> 2-Polyprenyl-6-hydroxyphenol. Reaction R08768. No gene is listed for this step.
Step 5: 2-Polyprenyl-6-hydroxyphenol <=> 2-Polyprenyl-6-methoxyphenol. 2-Polyprenyl-6-hydroxyphenol + S-Adenosyl-L-methionine <=> 2-Polyprenyl-6-methoxyphenol + S-Adenosyl-L-homocysteine (R08769, EC 2.1.1.222). Catalysed by 2-polyprenyl-6-hydroxyphenyl methylase / 3-demethylubiquinone-9 3-methyltransferase: BA939_24500.
Step 6: 2-Polyprenyl-6-methoxyphenol <=> 2-Methoxy-6-all-trans-polyprenyl-1,4-benzoquinol. 2-Polyprenyl-6-methoxyphenol + Oxygen <=> 2-Methoxy-6-all-trans-polyprenyl-1,4-benzoquinol + H2O (R12658, EC 1.14.13.-). Catalysed by 2-octaprenyl-6-methoxyphenol hydroxylase: BA939_03650, BA939_08345.
Step 7: 2-Methoxy-6-all-trans-polyprenyl-1,4-benzoquinol <=> 5-Methoxy-2-methyl-3-(all-trans-polyprenyl)benzene-1,4-diol. S-Adenosyl-L-methionine + 2-Methoxy-6-all-trans-polyprenyl-1,4-benzoquinol <=> S-Adenosyl-L-homocysteine + 5-Methoxy-2-methyl-3-(all-trans-polyprenyl)benzene-1,4-diol (R09737, EC 2.1.1.201). Catalysed by demethylmenaquinone methyltransferase / 2-methoxy-6-polyprenyl-1,4-benzoquinol methylase: BA939_10280.
Step 8: 5-Methoxy-2-methyl-3-(all-trans-polyprenyl)benzene-1,4-diol <=> 3-Demethylubiquinol. 5-Methoxy-2-methyl-3-(all-trans-polyprenyl)benzene-1,4-diol + Reduced acceptor + Oxygen <=> 3-Demethylubiquinol + Acceptor + H2O (R12067, EC 1.14.99.60). Catalysed by 3-demethoxyubiquinol 3-hydroxylase: BA939_12955.
Step 9: 3-Demethylubiquinol <=> Ubiquinol. S-Adenosyl-L-methionine + 3-Demethylubiquinol <=> S-Adenosyl-L-homocysteine + Ubiquinol (R12657, EC 2.1.1.64). Catalysed by 2-polyprenyl-6-hydroxyphenyl methylase / 3-demethylubiquinone-9 3-methyltransferase: BA939_24500.

Reaction sequence 15 (genes listed for only part of it)
Step 1: Chorismate <=> 4-Hydroxybenzoate. Reaction R01302. No gene is listed for this step.
Step 2: 4-Hydroxybenzoate + all-trans-Polyprenyl diphosphate <=> 4-Hydroxy-3-polyprenylbenzoate. Reaction R05000 (BA939_12185), as in step 2 of reaction sequence 14.
Step 3: 4-Hydroxy-3-polyprenylbenzoate <=> 2-Polyprenylphenol. Reaction R04985 (BA939_19705, BA939_19710), as in step 3 of reaction sequence 14.
Step 4: 2-Polyprenylphenol <=> 2-Polyprenyl-6-hydroxyphenol. 2-Polyprenylphenol + Prephenate + Acceptor <=> 2-Polyprenyl-6-hydroxyphenol + Phenylpyruvate + CO2 + Reduced acceptor (R13439, EC 1.97.1.15). Catalysed by 2-(all-trans-polyprenyl)phenol 6-hydroxylase (prephenate) UbiU: BA939_19690; 2-(all-trans-polyprenyl)phenol 6-hydroxylase (prephenate) UbiV: BA939_19685.
Step 5: 2-Polyprenyl-6-hydroxyphenol <=> 2-Polyprenyl-6-methoxyphenol. Reaction R08769 (BA939_24500), as in step 5 of reaction sequence 14.
Step 6: 2-Polyprenyl-6-methoxyphenol <=> 2-Methoxy-6-all-trans-polyprenyl-1,4-benzoquinol. 2-Polyprenyl-6-methoxyphenol + Prephenate + Acceptor <=> 2-Methoxy-6-all-trans-polyprenyl-1,4-benzoquinol + Phenylpyruvate + CO2 + Reduced acceptor (R13440, EC 1.97.1.15). Catalysed by 2-(all-trans-polyprenyl)phenol 6-hydroxylase (prephenate) UbiU: BA939_19690; 2-(all-trans-polyprenyl)phenol 6-hydroxylase (prephenate) UbiV: BA939_19685.
Step 7: 2-Methoxy-6-all-trans-polyprenyl-1,4-benzoquinol <=> 5-Methoxy-2-methyl-3-(all-trans-polyprenyl)benzene-1,4-diol. Reaction R09737 (BA939_10280), as in step 7 of reaction sequence 14.

Name of this pathway: Biosynthesis of secondary metabolites - Rhizobium sp. S41
KEGG pathway rhv01110
Class: Pathway map
